AGORA 1.03 Klebsiella sp. 1_1_55: Tyrosine metabolism
Organism: Klebsiella sp. 1_1_55
14 reactions and 11 genes.

1. 3-Hydroxyphenylacetate,NADH:oxygen oxidoreductase (3-hydroxylating)
   3-Hydroxyphenylacetate + H+ + NADH + O2 → (3,4-dihydroxyphenyl)acetate + H2O + NAD+  (cytosol)
   Genes: 469608.3.peg.4547

2. 3,4-dihydroxyphenylacetate 2,3-dioxygenase, EC 1.13.11.15
   (3,4-dihydroxyphenyl)acetate + O2 → 5-Carboxymethyl-2-hydroxymuconate semialdehyde + H+  (cytosol)
   Genes: 469608.3.peg.4541

3. 4 carboxy 2 hydroxymuconate 6 semialdehyde dehydrogenase
   5-Carboxymethyl-2-hydroxymuconate semialdehyde + H2O + NAD+ → 5-Carboxymethyl-2-hydroxymuconate + 2 H+ + NADH  (cytosol)
   Genes: 469608.3.peg.4540

4. 5 carboxymethyl 2 hydroxymuconate delta isomerase
   5-Carboxymethyl-2-hydroxymuconate ⇌ 5-Carboxy-2-oxohept-3-enedioate  (cytosol)
   Genes: 469608.3.peg.4542

5. 5 carboxy 2 oxohept 3 enedioate decarboxylation
   5-Carboxy-2-oxohept-3-enedioate + H+ → 2-Hydroxyhepta-2-4-dienedioate + CO2  (cytosol)
   Genes: 469608.3.peg.4538 and 469608.3.peg.4539

6. 2-hydroxyhepta-2,4-diene-1,7-dioate isomerase
   2-Hydroxyhepta-2-4-dienedioate ⇌ 2-Oxohept-3-ene-1,7-dioate  (cytosol)
   Genes: 469608.3.peg.4538 and 469608.3.peg.4539

7. 2-oxo-hept-3-ene-1,7-dioate hydratase, EC 4.2.1.-
   2-Oxohept-3-ene-1,7-dioate + H2O → 2,4-Dihydroxyhept-2-enedioate  (cytosol)
   Genes: 469608.3.peg.4543

8. 2,4-dihydroxyhept-2-ene-1,7-dioic acid aldolase, EC 4.1.2, 4.1.2.52
   2,4-Dihydroxyhept-2-enedioate → pyruvate + Succinic semialdehyde  (cytosol)
   Genes: 469608.3.peg.4544

9. 4-hydroxyphenylacetate,nadh[c]:oxygen oxidoreductase (3-hydroxylating)
   4-hydroxyphenylacetate + H+ + NADH + O2 → (3,4-dihydroxyphenyl)acetate + H2O + NAD+  (cytosol)
   Genes: 469608.3.peg.4547

10. Arogenate dehydrogenase (NAD+)
   L-Arogenate + NAD+ ⇌ CO2 + NADH + L-tyrosine  (cytosol)
   Genes: 469608.3.peg.2708

11. Tyrosine Transaminase, EC 2.6.1.1, 2.6.1.5, 2.6.1.57
   2-Oxoglutarate + L-tyrosine ⇌ 3-(4-hydroxyphenyl)pyruvate + L-glutamate(1-)  (cytosol)
   Genes: 469608.3.peg.1703

12. prephenate dehydrogenase, EC 1.3.1.12
   NAD+ + Prephenate → 3-(4-hydroxyphenyl)pyruvate + CO2 + NADH  (cytosol)
   Genes: 469608.3.peg.2708

13. PrephenateNADP+ oxidoreductase(decarboxylating), EC 1.3.1.13
   NADP+ + Prephenate → 3-(4-hydroxyphenyl)pyruvate + CO2 + NADPH  (cytosol)
   Genes: 469608.3.peg.2708

14. Tyramine:Oxygen Oxidoreductase (Deaminating) (Flavin-Containing) (Cytosol), EC 1.4.3.21, 1.4.3.22, 1.4.3.4
   H2O + O2 + tyraminium → (4-hydroxyphenyl)acetaldehyde + Hydrogen peroxide + Ammonium  (cytosol)
   Genes: 469608.3.peg.1447

Genes: 469608.3.peg.4547, 469608.3.peg.4540, 469608.3.peg.4538, 469608.3.peg.4539, 469608.3.peg.4542, 469608.3.peg.4544, 469608.3.peg.4541, 469608.3.peg.2708, 469608.3.peg.4543, 469608.3.peg.1447, 469608.3.peg.1703